L_lactis_310 (DriesClose/Validation-PaRMMoSaHN): folate polyglutamylation
Organism: an organism or community that the file does not name
7 reactions and 3 genes.

1. 7,8-dihydropteroate:L-glutamate ligase (ADP-forming), EC 6.3.2.12
   ATP + L-Glutamate + Dihydropteroate -> Phosphate + H+ + ADP + Dihydrofolate  (cytosol)
   Genes: MAHDIM_06590

2. Tetrahydrofolate:L-glutamate gamma-ligase (ADP-forming), EC 6.3.2.17
   ATP + L-Glutamate + Tetrahydrofolate -> Phosphate + H+ + ADP + THF-L-glutamate  (cytosol)
   Genes: MAHDIM_06590

3. Formate:tetrahydrofolate ligase (ADP-forming), EC 6.3.4.3
   ATP + Formate + Tetrahydrofolate -> Phosphate + ADP + 10-Formyltetrahydrofolate  (cytosol)
   Genes: MAHDIM_05765

4. 10-Formyltetrahydrofolate:L-glutamate ligase (ADP-forming), EC 6.3.2.12
   ATP + L-Glutamate + 10-Formyltetrahydrofolate -> Phosphate + H+ + ADP + 10-Formyl-THF-L-glutamate  (cytosol)
   Genes: MAHDIM_06590

5. 10-Formyltetrahydrofolyl L-glutamate:L-glutamate gamma-ligase (ADP-forming), EC 6.3.2.17
   ATP + L-Glutamate + 10-Formyl-THF-L-glutamate -> Phosphate + H+ + ADP + 10-Formyl-THF-polyglutamate  (cytosol)
   Genes: MAHDIM_06590

6. 5,10-Methylenetetrahydrofolate:glycine hydroxymethyltransferase, EC 2.1.2.1
   H2O + Glycine + 5-10-Methylenetetrahydrofolate <-> L-Serine + Tetrahydrofolate  (cytosol)
   Genes: MAHDIM_03505

7. 5,10-methylenetetrahydromethanopterin:glycine hydroxymethyltransferase, EC 2.1.2.1
   L-Serine + H4MPT -> H2O + Glycine + 5,10-Methylenetetrahydromethanopterin  (cytosol)
   Genes: MAHDIM_03505 Closed in the default model.